A KEGG organism pathway
Organism: Methanocaldococcus infernus (Prokaryotes > Archaea > Methanobacteriota > Methanocaldococcus) (part 1 of 2)
Projected from a reference pathway through KEGG orthologs, so not all of it need apply to this organism.

## Reaction sequence 1
1) Pyruvate <=> (S)-2-Acetolactate. (S)-2-Acetolactate + CO2 <=> 2 Pyruvate (R00226, EC 2.2.1.6). Catalysed by acetolactate synthase I/II/III large subunit: Metin_0113, Metin_0288; acetolactate synthase I/III small subunit: Metin_0979.
2) (S)-2-Acetolactate <=> 3-Hydroxy-3-methyl-2-oxobutanoic acid (R05071, EC 1.1.1.86). Catalysed by ketol-acid reductoisomerase: Metin_0097.
3) 3-Hydroxy-3-methyl-2-oxobutanoic acid <=> (R)-2,3-Dihydroxy-3-methylbutanoate. (R)-2,3-Dihydroxy-3-methylbutanoate + NADP+ <=> 3-Hydroxy-3-methyl-2-oxobutanoic acid + NADPH + H+ (R04440, EC 1.1.1.86). Catalysed by ketol-acid reductoisomerase: Metin_0097.
- Alternative to steps 2-3: (S)-2-Acetolactate => (R)-2,3-Dihydroxy-3-methylbutanoate. (R)-2,3-Dihydroxy-3-methylbutanoate + NADP+ <=> (S)-2-Acetolactate + NADPH + H+ (R04439, EC 1.1.1.86). Catalysed by ketol-acid reductoisomerase: Metin_0097.
4) (R)-2,3-Dihydroxy-3-methylbutanoate <=> 3-Methyl-2-oxobutanoic acid. (R)-2,3-Dihydroxy-3-methylbutanoate <=> 3-Methyl-2-oxobutanoic acid + H2O (R04441, EC 4.2.1.9). Catalysed by dihydroxy-acid dehydratase: Metin_0708.
5) 3-Methyl-2-oxobutanoic acid <=> L-Valine. L-Valine + 2-Oxoglutarate <=> 3-Methyl-2-oxobutanoic acid + L-Glutamate (R01214, EC 2.6.1.42). Catalysed by branched-chain amino acid aminotransferase: Metin_1041.
6) New starting compound: 2-Oxobutanoate <=> (S)-2-Aceto-2-hydroxybutanoate. Pyruvate + 2-Oxobutanoate <=> (S)-2-Aceto-2-hydroxybutanoate + CO2 (R08648, EC 2.2.1.6). Catalysed by acetolactate synthase I/II/III large subunit: Metin_0113, Metin_0288; acetolactate synthase I/III small subunit: Metin_0979.
7) (S)-2-Aceto-2-hydroxybutanoate <=> (R)-3-Hydroxy-3-methyl-2-oxopentanoate (R05069, EC 1.1.1.86). Catalysed by ketol-acid reductoisomerase: Metin_0097.
8) (R)-3-Hydroxy-3-methyl-2-oxopentanoate <=> (R)-2,3-Dihydroxy-3-methylpentanoate. (R)-2,3-Dihydroxy-3-methylpentanoate + NADP+ <=> (R)-3-Hydroxy-3-methyl-2-oxopentanoate + NADPH + H+ (R05068, EC 1.1.1.86). Catalysed by ketol-acid reductoisomerase: Metin_0097.
9) (R)-2,3-Dihydroxy-3-methylpentanoate <=> (S)-3-Methyl-2-oxopentanoic acid. (R)-2,3-Dihydroxy-3-methylpentanoate <=> (S)-3-Methyl-2-oxopentanoic acid + H2O (R05070, EC 4.2.1.9). Catalysed by dihydroxy-acid dehydratase: Metin_0708.
10) (S)-3-Methyl-2-oxopentanoic acid <=> L-Isoleucine. L-Isoleucine + 2-Oxoglutarate <=> (S)-3-Methyl-2-oxopentanoic acid + L-Glutamate (R02199, EC 2.6.1.42). Catalysed by branched-chain amino acid aminotransferase: Metin_1041.

## Reaction sequence 2
1) L-Aspartate <=> 4-Phospho-L-aspartate. ATP + L-Aspartate <=> ADP + 4-Phospho-L-aspartate (R00480, EC 2.7.2.4). Catalysed by aspartate kinase: Metin_0677.
2) 4-Phospho-L-aspartate <=> L-Aspartate 4-semialdehyde. L-Aspartate 4-semialdehyde + Orthophosphate + NADP+ <=> 4-Phospho-L-aspartate + NADPH + H+ (R02291, EC 1.2.1.11). Catalysed by aspartate-semialdehyde dehydrogenase: Metin_0105.
3) L-Aspartate 4-semialdehyde <=> (2S,4S)-4-Hydroxy-2,3,4,5-tetrahydrodipicolinate. L-Aspartate 4-semialdehyde + Pyruvate <=> (2S,4S)-4-Hydroxy-2,3,4,5-tetrahydrodipicolinate + H2O (R10147, EC 4.3.3.7). Catalysed by 4-hydroxy-tetrahydrodipicolinate synthase: Metin_0895.
4) (2S,4S)-4-Hydroxy-2,3,4,5-tetrahydrodipicolinate <=> 2,3,4,5-Tetrahydrodipicolinate. 2,3,4,5-Tetrahydrodipicolinate + NAD+ + H2O <=> (2S,4S)-4-Hydroxy-2,3,4,5-tetrahydrodipicolinate + NADH + H+ (R04198, EC 1.17.1.8). Catalysed by 4-hydroxy-tetrahydrodipicolinate reductase: Metin_0713. Alternatively: 2,3,4,5-Tetrahydrodipicolinate + NADP+ + H2O <=> (2S,4S)-4-Hydroxy-2,3,4,5-tetrahydrodipicolinate + NADPH + H+ (R04199, EC 1.17.1.8). Catalysed by 4-hydroxy-tetrahydrodipicolinate reductase: Metin_0713.
5) 2,3,4,5-Tetrahydrodipicolinate <=> LL-2,6-Diaminoheptanedioate. LL-2,6-Diaminoheptanedioate + 2-Oxoglutarate <=> 2,3,4,5-Tetrahydrodipicolinate + L-Glutamate + H2O (R07613, EC 2.6.1.83). Catalysed by LL-diaminopimelate aminotransferase: Metin_1157.
6) LL-2,6-Diaminoheptanedioate <=> meso-2,6-Diaminoheptanedioate (R02735, EC 5.1.1.7). Catalysed by diaminopimelate epimerase: Metin_0232.
7) meso-2,6-Diaminoheptanedioate <=> L-Lysine. meso-2,6-Diaminoheptanedioate <=> L-Lysine + CO2 (R00451, EC 4.1.1.20). Catalysed by diaminopimelate decarboxylase: Metin_0426.

## Reaction sequence 3 (genes listed for only part of it)
1) Acetyl-CoA <=> Acetoacetyl-CoA. 2 Acetyl-CoA <=> CoA + Acetoacetyl-CoA (R00238, EC 2.3.1.9). Catalysed by acetyl-CoA C-acetyltransferase: Metin_0059.
2) Acetoacetyl-CoA + Acetyl-CoA <=> (S)-3-Hydroxy-3-methylglutaryl-CoA. (S)-3-Hydroxy-3-methylglutaryl-CoA + CoA <=> Acetyl-CoA + H2O + Acetoacetyl-CoA (R01978, EC 2.3.3.10). Catalysed by hydroxymethylglutaryl-CoA synthase: Metin_0061.
3) (S)-3-Hydroxy-3-methylglutaryl-CoA <=> (R)-Mevalonate. (R)-Mevalonate + CoA + 2 NADP+ <=> (S)-3-Hydroxy-3-methylglutaryl-CoA + 2 NADPH + 2 H+ (R02082, EC 1.1.1.34). Catalysed by hydroxymethylglutaryl-CoA reductase (NADPH): Metin_1136.
4) (R)-Mevalonate <=> (R)-5-Phosphomevalonate. ATP + (R)-Mevalonate <=> ADP + (R)-5-Phosphomevalonate (R02245, EC 2.7.1.36). Catalysed by mevalonate kinase: Metin_0028.
5) (R)-5-Phosphomevalonate <=> trans-Anhydromevalonate 5-phosphate. (R)-5-Phosphomevalonate <=> trans-Anhydromevalonate 5-phosphate + H2O (R12894, EC 4.2.1.182). Catalysed by phosphomecalonate degydratase small subunit: Metin_0203; phosphomecalonate degydratase large subunit: Metin_0709.
6) trans-Anhydromevalonate 5-phosphate <=> Isopentenyl phosphate. trans-Anhydromevalonate 5-phosphate <=> Isopentenyl phosphate + CO2 (R12895, EC 4.1.1.126). Catalysed by flavin prenyltransferase: Metin_0169; anhydromevalonate phosphate decarboxylase: Metin_1023.
7) From the product of step 3: (R)-Mevalonate <=> (R)-Mevalonate 3-phosphate. Reaction R10779. No gene is listed for this step.
8) (R)-Mevalonate 3-phosphate <=> (R)-Mevalonate 3,5-bisphosphate. Reaction R10780. No gene is listed for this step.
9) (R)-Mevalonate 3,5-bisphosphate <=> Isopentenyl phosphate. Reaction R10781. No gene is listed for this step.
10) Isopentenyl phosphate <=> Isopentenyl diphosphate. ATP + Isopentenyl phosphate <=> ADP + Isopentenyl diphosphate (R10093, EC 2.7.4.26). Catalysed by isopentenyl phosphate kinase: Metin_0190.
11) Isopentenyl diphosphate <=> Dimethylallyl diphosphate (R01123, EC 5.3.3.2). Catalysed by isopentenyl-diphosphate Delta-isomerase: Metin_0744.

## Reaction sequence 4
1) Chorismate <=> Anthranilate. Chorismate + Ammonia <=> Anthranilate + Pyruvate + H2O (R00985, EC 4.1.3.27). Catalysed by anthranilate synthase component I: Metin_1068; anthranilate synthase component II: Metin_0192. Alternatively: Chorismate + L-Glutamine <=> Anthranilate + Pyruvate + L-Glutamate (R00986, EC 4.1.3.27). Catalysed by anthranilate synthase component I: Metin_1068; anthranilate synthase component II: Metin_0192.
2) Anthranilate <=> N-(5-Phospho-D-ribosyl)anthranilate. N-(5-Phospho-D-ribosyl)anthranilate + Diphosphate <=> Anthranilate + 5-Phospho-alpha-D-ribose 1-diphosphate (R01073, EC 2.4.2.18). Catalysed by anthranilate phosphoribosyltransferase: Metin_0289.
3) N-(5-Phospho-D-ribosyl)anthranilate <=> 1-(2-Carboxyphenylamino)-1-deoxy-D-ribulose 5-phosphate (R03509, EC 5.3.1.24). Catalysed by phosphoribosylanthranilate isomerase: Metin_1015.
4) 1-(2-Carboxyphenylamino)-1-deoxy-D-ribulose 5-phosphate <=> Indoleglycerol phosphate. 1-(2-Carboxyphenylamino)-1-deoxy-D-ribulose 5-phosphate <=> Indoleglycerol phosphate + CO2 + H2O (R03508, EC 4.1.1.48). Catalysed by indole-3-glycerol phosphate synthase: Metin_0391.
5) Indoleglycerol phosphate <=> L-Tryptophan. L-Serine + Indoleglycerol phosphate <=> L-Tryptophan + D-Glyceraldehyde 3-phosphate + H2O (R02722, EC 4.2.1.20). Catalysed by tryptophan synthase alpha chain: Metin_0334; tryptophan synthase beta chain: Metin_1124.

## Reaction sequence 5
1) L-Aspartate <=> 4-Phospho-L-aspartate. Reaction R00480 (Metin_0677), as in step 1 of reaction sequence 2.
2) 4-Phospho-L-aspartate <=> L-Aspartate 4-semialdehyde. Reaction R02291 (Metin_0105), as in step 2 of reaction sequence 2.
3) L-Aspartate 4-semialdehyde <=> L-Homoserine. L-Homoserine + NAD+ <=> L-Aspartate 4-semialdehyde + NADH + H+ (R01773, EC 1.1.1.3). Catalysed by homoserine dehydrogenase: Metin_0011. Alternatively: L-Homoserine + NADP+ <=> L-Aspartate 4-semialdehyde + NADPH + H+ (R01775, EC 1.1.1.3). Catalysed by homoserine dehydrogenase: Metin_0011.
4) L-Homoserine <=> O-Phospho-L-homoserine. ATP + L-Homoserine <=> ADP + O-Phospho-L-homoserine (R01771, EC 2.7.1.39). Catalysed by homoserine kinase: Metin_1203.
5) O-Phospho-L-homoserine <=> L-Threonine. O-Phospho-L-homoserine + H2O <=> L-Threonine + Orthophosphate (R01466, EC 4.2.3.1). Catalysed by threonine synthase: Metin_1025.

## Reaction sequence 6
1) 3-Methyl-2-oxobutanoic acid + Acetyl-CoA <=> alpha-Isopropylmalate. alpha-Isopropylmalate + CoA <=> Acetyl-CoA + 3-Methyl-2-oxobutanoic acid + H2O (R01213, EC 2.3.3.13). Catalysed by 2-isopropylmalate synthase: Metin_0455.
2) alpha-Isopropylmalate <=> (2R,3S)-3-Isopropylmalate. alpha-Isopropylmalate <=> 2-Isopropylmaleate + H2O (R03968, EC 4.2.1.33). Catalysed by 3-isopropylmalate/(R)-2-methylmalate dehydratase large subunit: Metin_0906; 3-isopropylmalate/(R)-2-methylmalate dehydratase small subunit: Metin_1079. Then: (2R,3S)-3-Isopropylmalate <=> 2-Isopropylmaleate + H2O (R04001, EC 4.2.1.33). Catalysed by 3-isopropylmalate/(R)-2-methylmalate dehydratase large subunit: Metin_0906; 3-isopropylmalate/(R)-2-methylmalate dehydratase small subunit: Metin_1079.
3) (2R,3S)-3-Isopropylmalate => 4-Methyl-2-oxopentanoate. (2R,3S)-3-Isopropylmalate + NAD+ <=> (2S)-2-Isopropyl-3-oxosuccinate + NADH + H+ (R04426, EC 1.1.1.85). Catalysed by 3-isopropylmalate dehydrogenase: Metin_0657. Then: 4-Methyl-2-oxopentanoate + CO2 <=> (2S)-2-Isopropyl-3-oxosuccinate (R01652). Non-enzymatic.

## Reaction sequence 7
1) Dimethylallyl diphosphate + Isopentenyl diphosphate <=> Geranyl diphosphate. Dimethylallyl diphosphate + Isopentenyl diphosphate <=> Diphosphate + Geranyl diphosphate (R01658, EC 2.5.1.1). Catalysed by geranylgeranyl diphosphate synthase, type I: Metin_0789.
2) Geranyl diphosphate + Isopentenyl diphosphate <=> trans,trans-Farnesyl diphosphate. Geranyl diphosphate + Isopentenyl diphosphate <=> Diphosphate + trans,trans-Farnesyl diphosphate (R02003, EC 2.5.1.10). Catalysed by geranylgeranyl diphosphate synthase, type I: Metin_0789.
3) trans,trans-Farnesyl diphosphate + Isopentenyl diphosphate <=> Geranylgeranyl diphosphate. trans,trans-Farnesyl diphosphate + Isopentenyl diphosphate <=> Diphosphate + Geranylgeranyl diphosphate (R02061, EC 2.5.1.29). Catalysed by geranylgeranyl diphosphate synthase, type I: Metin_0789.

## Reaction sequence 8 (genes listed for only part of it)
1) 5-Phospho-alpha-D-ribose 1-diphosphate <=> 1-(5-Phospho-D-ribosyl)-ATP. 1-(5-Phospho-D-ribosyl)-ATP + Diphosphate <=> ATP + 5-Phospho-alpha-D-ribose 1-diphosphate (R01071, EC 2.4.2.17). Catalysed by ATP phosphoribosyltransferase: Metin_0781.
2) 1-(5-Phospho-D-ribosyl)-ATP <=> Phosphoribosyl-AMP. 1-(5-Phospho-D-ribosyl)-ATP + H2O <=> Phosphoribosyl-AMP + Diphosphate (R04035, EC 3.6.1.31). Catalysed by phosphoribosyl-ATP pyrophosphohydrolase: Metin_0598.
3) Phosphoribosyl-AMP <=> 5-(5-Phospho-D-ribosylaminoformimino)-1-(5-phosphoribosyl)-imidazole-4-carboxamide. Phosphoribosyl-AMP + H2O <=> 5-(5-Phospho-D-ribosylaminoformimino)-1-(5-phosphoribosyl)-imidazole-4-carboxamide (R04037, EC 3.5.4.19). Catalysed by phosphoribosyl-AMP cyclohydrolase: Metin_0168.
4) 5-(5-Phospho-D-ribosylaminoformimino)-1-(5-phosphoribosyl)-imidazole-4-carboxamide <=> N-(5'-Phospho-D-1'-ribulosylformimino)-5-amino-1-(5''-phospho-D-ribosyl)-4-imidazolecarboxamide (R04640, EC 5.3.1.16). Catalysed by phosphoribosylformimino-5-aminoimidazole carboxamide ribotide isomerase: Metin_0072, Metin_0741.
5) N-(5'-Phospho-D-1'-ribulosylformimino)-5-amino-1-(5''-phospho-D-ribosyl)-4-imidazolecarboxamide <=> D-erythro-1-(Imidazol-4-yl)glycerol 3-phosphate. N-(5'-Phospho-D-1'-ribulosylformimino)-5-amino-1-(5''-phospho-D-ribosyl)-4-imidazolecarboxamide + L-Glutamine <=> D-erythro-1-(Imidazol-4-yl)glycerol 3-phosphate + 1-(5'-Phosphoribosyl)-5-amino-4-imidazolecarboxamide + L-Glutamate (R04558, EC 4.3.2.10). Catalysed by imidazole glycerol-phosphate synthase subunit HisF: Metin_1274; imidazole glycerol-phosphate synthase subunit HisH: Metin_0818.
6) D-erythro-1-(Imidazol-4-yl)glycerol 3-phosphate <=> 3-(Imidazol-4-yl)-2-oxopropyl phosphate. D-erythro-1-(Imidazol-4-yl)glycerol 3-phosphate <=> 3-(Imidazol-4-yl)-2-oxopropyl phosphate + H2O (R03457, EC 4.2.1.19). Catalysed by imidazoleglycerol-phosphate dehydratase: Metin_1159.
7) 3-(Imidazol-4-yl)-2-oxopropyl phosphate <=> L-Histidinol phosphate. L-Histidinol phosphate + 2-Oxoglutarate <=> 3-(Imidazol-4-yl)-2-oxopropyl phosphate + L-Glutamate (R03243, EC 2.6.1.9). Catalysed by histidinol-phosphate aminotransferase: Metin_0521.
8) L-Histidinol phosphate <=> L-Histidinol. Reaction R03013. No gene is listed for this step.
9) L-Histidinol <=> L-Histidinal. L-Histidinol + NAD+ <=> L-Histidinal + NADH + H+ (R03012, EC 1.1.1.23). Catalysed by histidinol dehydrogenase: Metin_0099.
10) L-Histidinal <=> L-Histidine. L-Histidinal + H2O + NAD+ <=> L-Histidine + NADH + H+ (R01163, EC 1.1.1.23). Catalysed by histidinol dehydrogenase: Metin_0099.

## Reaction sequence 9 (genes listed for only part of it)
1) L-Glutamyl-tRNA(Glu) <=> (S)-4-Amino-5-oxopentanoate. L-Glutamyl-tRNA(Glu) + NADPH + H+ <=> (S)-4-Amino-5-oxopentanoate + tRNA(Glu) + NADP+ (R04109, EC 1.2.1.70). Catalysed by glutamyl-tRNA reductase: Metin_1452.
2) (S)-4-Amino-5-oxopentanoate <=> 5-Aminolevulinate. 5-Aminolevulinate <=> (S)-4-Amino-5-oxopentanoate (R02272, EC 5.4.3.8). Catalysed by glutamate-1-semialdehyde 2,1-aminomutase: Metin_1343.
3) 5-Aminolevulinate <=> Porphobilinogen. 2 5-Aminolevulinate <=> Porphobilinogen + 2 H2O (R00036, EC 4.2.1.24). Catalysed by porphobilinogen synthase: Metin_1049.
4) Porphobilinogen <=> Hydroxymethylbilane. 4 Porphobilinogen + H2O <=> Hydroxymethylbilane + 4 Ammonia (R00084, EC 2.5.1.61). Catalysed by hydroxymethylbilane synthase: Metin_0913.
5) Hydroxymethylbilane <=> Uroporphyrinogen III. Hydroxymethylbilane <=> Uroporphyrinogen III + H2O (R03165, EC 4.2.1.75). Catalysed by uroporphyrinogen-III synthase: Metin_0126.
6) Uroporphyrinogen III <=> Precorrin 2. 2 S-Adenosyl-L-methionine + Uroporphyrinogen III <=> 2 S-Adenosyl-L-homocysteine + Precorrin 2 (R03194, EC 2.1.1.107). Catalysed by uroporphyrin-III C-methyltransferase: Metin_0535.
7) Precorrin 2 <=> Sirohydrochlorin. Precorrin 2 + NAD+ <=> Sirohydrochlorin + NADH + H+ (R03947, EC 1.3.1.76). Catalysed by precorrin-2 dehydrogenase: Metin_1451.
8) Sirohydrochlorin <=> Siroheme. Reaction R02864. No gene is listed for this step.

## Reaction sequence 10 (genes listed for only part of it)
1) Phosphoenolpyruvate + D-Erythrose 4-phosphate <=> 2-Dehydro-3-deoxy-D-arabino-heptonate 7-phosphate. Reaction R01826. No gene is listed for this step.
2) 2-Dehydro-3-deoxy-D-arabino-heptonate 7-phosphate <=> 3-Dehydroquinate. Reaction R03083. No gene is listed for this step.
3) 3-Dehydroquinate <=> 3-Dehydroshikimate. 3-Dehydroquinate <=> 3-Dehydroshikimate + H2O (R03084, EC 4.2.1.10). Catalysed by 3-dehydroquinate dehydratase I: Metin_1238.
4) 3-Dehydroshikimate <=> Shikimate. Shikimate + NADP+ <=> 3-Dehydroshikimate + NADPH + H+ (R02413, EC 1.1.1.25). Catalysed by shikimate dehydrogenase: Metin_0656.
5) Shikimate <=> Shikimate 3-phosphate. ATP + Shikimate <=> ADP + Shikimate 3-phosphate (R02412, EC 2.7.1.71). Catalysed by shikimate kinase: Metin_0143.
6) Shikimate 3-phosphate <=> 5-O-(1-Carboxyvinyl)-3-phosphoshikimate. Phosphoenolpyruvate + Shikimate 3-phosphate <=> Orthophosphate + 5-O-(1-Carboxyvinyl)-3-phosphoshikimate (R03460, EC 2.5.1.19). Catalysed by 3-phosphoshikimate 1-carboxyvinyltransferase: Metin_0361.
7) 5-O-(1-Carboxyvinyl)-3-phosphoshikimate <=> Chorismate. 5-O-(1-Carboxyvinyl)-3-phosphoshikimate <=> Chorismate + Orthophosphate (R01714, EC 4.2.3.5). Catalysed by chorismate synthase: Metin_0723.

## Reaction sequence 11 (genes listed for only part of it)
1) Ammonia <=> L-Glutamine. ATP + L-Glutamate + Ammonia <=> ADP + Orthophosphate + L-Glutamine (R00253, EC 6.3.1.2). Catalysed by glutamine synthetase: Metin_0437.
2) L-Glutamine <=> Carbamoyl phosphate. 2 ATP + L-Glutamine + HCO3- + H2O <=> 2 ADP + Orthophosphate + L-Glutamate + Carbamoyl phosphate (R00575, EC 6.3.5.5). Catalysed by carbamoyl-phosphate synthase large subunit: Metin_0683; carbamoyl-phosphate synthase small subunit: Metin_0684.
3) Carbamoyl phosphate <=> L-Citrulline. Carbamoyl phosphate + L-Ornithine <=> Orthophosphate + L-Citrulline (R01398, EC 2.1.3.3). Catalysed by ornithine carbamoyltransferase: Metin_0336.
4) L-Citrulline <=> N-(L-Arginino)succinate. ATP + L-Citrulline + L-Aspartate <=> AMP + Diphosphate + N-(L-Arginino)succinate (R01954, EC 6.3.4.5). Catalysed by argininosuccinate synthase: Metin_1236.
5) N-(L-Arginino)succinate <=> L-Arginine. N-(L-Arginino)succinate <=> Fumarate + L-Arginine (R01086, EC 4.3.2.1). Catalysed by argininosuccinate lyase: Metin_0880.
6) L-Arginine <=> CO2 + Ammonia. Reaction R13308. No gene is listed for this step.

## Reaction sequence 12
1) Chorismate <=> Prephenate (R01715, EC 5.4.99.5). Catalysed by chorismate mutase: Metin_0893.
2) Prephenate <=> Phenylpyruvate. Prephenate <=> Phenylpyruvate + H2O + CO2 (R01373, EC 4.2.1.51). Catalysed by prephenate dehydratase: Metin_0353.
3) Phenylpyruvate <=> L-Phenylalanine. L-Phenylalanine + 2-Oxoglutarate <=> Phenylpyruvate + L-Glutamate (R00694, EC 2.6.1.1, 2.6.1.9). Catalysed by aspartate aminotransferase: Metin_0592; histidinol-phosphate aminotransferase: Metin_0521.

## Further reactions
- L-Glutamate <=> L-Glutamyl-tRNA(Glu). tRNA(Glu) + L-Glutamate + ATP <=> L-Glutamyl-tRNA(Glu) + Diphosphate + AMP (R05578, EC 6.1.1.17). Catalysed by glutamyl-tRNA synthetase: Metin_0823.
- D-Ribulose 5-phosphate <=> L-3,4-Dihydroxybutan-2-one 4-phosphate. D-Ribulose 5-phosphate <=> L-3,4-Dihydroxybutan-2-one 4-phosphate + Formate (R07281, EC 4.1.99.12). Catalysed by 3,4-dihydroxy 2-butanone 4-phosphate synthase: Metin_1020.
- 5-Amino-6-(1-D-ribitylamino)uracil + L-3,4-Dihydroxybutan-2-one 4-phosphate <=> 6,7-Dimethyl-8-(D-ribityl)lumazine. 5-Amino-6-(1-D-ribitylamino)uracil + L-3,4-Dihydroxybutan-2-one 4-phosphate <=> 6,7-Dimethyl-8-(D-ribityl)lumazine + 2 H2O + Orthophosphate (R04457, EC 2.5.1.78). Catalysed by 6,7-dimethyl-8-ribityllumazine synthase: Metin_0599.
- 6,7-Dimethyl-8-(D-ribityl)lumazine <=> Riboflavin. 2 6,7-Dimethyl-8-(D-ribityl)lumazine <=> Riboflavin + 5-Amino-6-(1-D-ribitylamino)uracil (R00066, EC 2.5.1.9). Catalysed by riboflavin synthase: Metin_0470.
- FMN <=> FAD. ATP + FMN <=> Diphosphate + FAD (R00161, EC 2.7.7.2). Catalysed by FAD synthetase: Metin_0050.
- 4-Hydroxy-3-polyprenylbenzoate <=> 2-Polyprenylphenol. 2-Polyprenylphenol + CO2 <=> 4-Hydroxy-3-polyprenylbenzoate (R04985, EC 4.1.1.98). Catalysed by flavin prenyltransferase: Metin_0169.
- D-Mannose 6-phosphate <=> D-Mannose 1-phosphate (R01818, EC 5.4.2.8). Catalysed by phosphomannomutase: Metin_0015.
- Indoleglycerol phosphate <=> Indole. Indoleglycerol phosphate <=> Indole + D-Glyceraldehyde 3-phosphate (R02340, EC 4.2.1.20). Catalysed by tryptophan synthase alpha chain: Metin_0334; tryptophan synthase beta chain: Metin_1124.
- L-Methionine <=> S-Adenosyl-L-methionine. Orthophosphate + Diphosphate + S-Adenosyl-L-methionine <=> ATP + L-Methionine + H2O (R00177, EC 2.5.1.6). Catalysed by S-adenosylmethionine synthetase: Metin_1164.
- (S)-Malate <=> Oxaloacetate. (S)-Malate + NAD+ <=> Oxaloacetate + NADH + H+ (R00342, EC 1.1.1.37). Catalysed by malate dehydrogenase: Metin_1004.
- ADP-glucose <=> Amylose. ADP-glucose + Amylose <=> ADP + Amylose (R02421, EC 2.4.1.21). Catalysed by starch synthase: Metin_0229.
- L-Aspartate <=> beta-Alanine. L-Aspartate <=> beta-Alanine + CO2 (R00489, EC 4.1.1.11). Catalysed by tyrosine decarboxylase / aspartate 1-decarboxylase: Metin_0053.
- D-Glucose 1-phosphate <=> dTDP-glucose. dTTP + D-Glucose 1-phosphate <=> Diphosphate + dTDP-glucose (R02328, EC 2.7.7.24). Catalysed by UDP-N-acetylglucosamine diphosphorylase / glucose-1-phosphate thymidylyltransferase / UDP-N-acetylgalactosamine diphosphorylase / glucosamine-1-phosphate N-acetyltransferase / galactosamine-1-phosphate N-acetyltransferase: Metin_0997.
- L-Arogenate <=> L-Phenylalanine. L-Arogenate <=> L-Phenylalanine + H2O + CO2 (R00691, EC 4.2.1.51). Catalysed by prephenate dehydratase: Metin_0353.
- L-Aspartate <=> Oxaloacetate. L-Aspartate + 2-Oxoglutarate <=> Oxaloacetate + L-Glutamate (R00355, EC 2.6.1.1). Catalysed by aspartate aminotransferase: Metin_0592.
- Glycerone phosphate <=> sn-Glycerol 1-phosphate. sn-Glycerol 1-phosphate + NAD+ <=> Glycerone phosphate + NADH + H+ (R05679, EC 1.1.1.261). Catalysed by glycerol-1-phosphate dehydrogenase [NAD(P)+]: Metin_0507.
- sn-Glycerol 1-phosphate <=> 3-(O-Geranylgeranyl)-sn-glycerol 1-phosphate. Geranylgeranyl diphosphate + sn-Glycerol 1-phosphate <=> Diphosphate + 3-(O-Geranylgeranyl)-sn-glycerol 1-phosphate (R04158, EC 2.5.1.41). Catalysed by phosphoglycerol geranylgeranyltransferase: Metin_0740.
- 3-(O-Geranylgeranyl)-sn-glycerol 1-phosphate <=> 2,3-Bis-(O-geranylgeranyl)-sn-glycerol 1-phosphate. Geranylgeranyl diphosphate + 3-(O-Geranylgeranyl)-sn-glycerol 1-phosphate <=> Diphosphate + 2,3-Bis-(O-geranylgeranyl)-sn-glycerol 1-phosphate (R04520, EC 2.5.1.42). Catalysed by geranylgeranylglycerol-phosphate geranylgeranyltransferase: Metin_1268.

Name of this pathway: Biosynthesis of secondary metabolites - Methanocaldococcus infernus
KEGG pathway mif01110
Class: Pathway map
